One subsystem of AGORA2 Escherichia coli O104 H4 str 11 02318, a genome-scale metabolic model of Escherichia coli O104 H4 str 11 02318, version 2.01: 12 reactions and 17 genes.

reaction | equation | compartment | EC | gene rule | PMID
Alanine Racemase | L-alanine ⇌ D-alanine | cytosol | 5.1.1.1 | 1240773.3.233.peg or 1240773.3.3642.peg | -
D-alanine--D-alanine ligase (EC 6.3.2.4) | 2 D-alanine + ATP → ADP + D-Alanyl-D-alanine + H+ + phosphate | cytosol | 6.3.2.4 | - | -
D-Amino acid dehydrogenase | D-alanine + FAD + H2O → FADH2 + Ammonium + Pyruvate | cytosol | 1.4.99.1 | BAE66_RS01065 or WP_001266908.1 | -
N-Acetyl-L-Aspartate Amidohydrolase | N-acetyl-L-aspartate(2-) + H2O → Acetate + L-aspartate | cytosol | 3.5.1.15 | BAE66_RS04805 | -
Argininosuccinate Synthase | L-aspartate + ATP + L-citrulline → AMP + N(omega)-(L-Arginino)succinate + H+ + Diphosphate | cytosol | 6.3.4.5 | 1240773.3.2640_23.peg | -
Argininosuccinate Lyase | N(omega)-(L-Arginino)succinate ⇌ L-arginine + Fumarate | cytosol | 4.3.2.1 | 1240773.3.192_25.peg or 1240773.3.3546_26.peg | -
Asparagine Synthase (Glutamine-Hydrolysing) | L-aspartate + ATP + L-glutamine + H2O → AMP + L-asparagine + L-glutamate + H+ + Diphosphate | cytosol | 6.3.5.4 | 1240773.3.4781_11.peg | -
L Aspartate ammonia ligase ADP forming | L-aspartate + ATP + Ammonium ⇌ ADP + L-asparagine + H+ + phosphate | cytosol | - | BAE66_RS12195 | -
L-Asparagine Amidohydrolase / Cyanoamino Acid Metabolism / Nitrogen Metabolism Ec:3.5.1.1 Ec:3.5.1.38 | L-asparagine + H2O → L-aspartate + Ammonium | cytosol | 3.5.1.38 | 1240773.3.2310_15.peg or 1240773.3.964_16.peg | -
asparagine synthetase | L-aspartate + ATP + Ammonium → AMP + L-asparagine + H+ + Diphosphate | cytosol | 6.3.1.1 | 1240773.3.3329.peg | -
L-aspartase | L-aspartate → Fumarate + Ammonium | cytosol | 4.3.1.1 | WP_000069437.1 or BAE66_RS18925 | -
Aspartate Transaminase | 2-Oxoglutarate + L-aspartate ⇌ L-glutamate + Oxaloacetate | cytosol | 2.6.1.1 | 1240773.3.4023.peg or 1240773.3.5101.peg | -

Genes: 1240773.3.233.peg, 1240773.3.3642.peg, 1240773.3.192_25.peg, 1240773.3.3546_26.peg, 1240773.3.2640_23.peg, 1240773.3.4781_11.peg, 1240773.3.3329.peg, BAE66_RS12195, WP_000069437.1, BAE66_RS18925, 1240773.3.4023.peg, 1240773.3.5101.peg, BAE66_RS01065, WP_001266908.1, BAE66_RS04805, 1240773.3.2310_15.peg, 1240773.3.964_16.peg

Subsystem: Alanine and aspartate metabolism